A KEGG organism pathway
Organism: Streptomyces xiamenensis (Prokaryotes > Bacteria > Actinomycetota > Streptomyces)
Derived from the reference map by orthology, which does not show that the pathway is active here.

Reaction sequence 1:
1) Nitrate => Nitrite. Nitrite + Acceptor + H2O <=> Nitrate + Reduced acceptor (R00798, EC 1.7.99.-). Catalysed by assimilatory nitrate reductase electron transfer subunit: SXIM_14250; assimilatory nitrate reductase catalytic subunit: SXIM_14150.
2) Nitrite => Ammonia. Ammonia + 3 NAD+ + 2 H2O <=> Nitrite + 3 NADH + 3 H+ (R00787, EC 1.7.1.15). Catalysed by nitrite reductase (NADH) large subunit: SXIM_14260; nitrite reductase (NADH) small subunit: SXIM_14270.

This pathway is Nitrogen cycle - Streptomyces xiamenensis.
KEGG pathway sxi01310
Class: Pathway map
